Geraniol degradation in Salmonella enterica subsp enterica serovar Newport str CVM 19470
Subsystem of AGORA2 Salmonella enterica subsp enterica serovar Newport str CVM 19470, a genome-scale metabolic model of Salmonella enterica subsp enterica serovar Newport str CVM 19470, version 2.01. It holds 4 reactions and 9 genes.

1. geranyl-diphosphate diphosphate-lyase [(3R)-linalool-forming]
   Geranyl diphosphate + H2O ⇌ (3R)-Linalool + Diphosphate  (cytosol)
   Genes: SEEN470_RS31735 or WP_000424187.1

2. geranial:NAD+ oxidoreductase
   H2O + NAD+ + trans-Citral ⇌ Geranic acid + 2 H+ + NADH  (cytosol)
   Genes: WP_001289141.1 or WP_000799940.1 or SEEN470_RS30490

3. 3-hydroxy-5-methylhex-4-enoyl-CoA:NAD+ oxidoreductase
   3-Hydroxy-5-methylhex-4-enoyl-CoA + NAD+ ⇌ 5-Methyl-3-oxo-4-hexenoyl-CoA + H+ + NADH  (cytosol)
   Genes: SEEN470_RS42735 or SEEN470_RS35750

4. 3-hydroxy-3-(4-methylpent-3-en-1-yl)glutaryl-CoA acetate-lyase
   3-Hydroxy-3-(4-methylpent-3-en-1-yl)glutaryl-CoA ⇌ 7-Methyl-3-oxo-6-octenoyl-CoA + Acetate  (cytosol)
   Genes: WP_001029665.1 or SEEN470_RS28610